# Sphingolipid metabolism - Arthrobacter sp. ERGS1:01
KEGG pathway are00600
Organism: Arthrobacter sp. ERGS1:01 (Prokaryotes > Bacteria > Actinomycetota > Arthrobacter)
Derived from the reference map by orthology, which does not show that the pathway is active here.
Class: Metabolism > Lipid metabolism

Reactions
Digalactosylceramide => Galactosylceramide. Digalactosylceramide + H2O <=> Galactosylceramide + D-Galactose (R04019, EC 3.2.1.22). Catalysed by alpha-galactosidase: AL755_09715, AL755_18495.
Sulfatide => Galactosylceramide. Sulfatide + H2O <=> Galactosylceramide + Sulfate (R04856, EC 3.1.6.1). Catalysed by arylsulfatase: AL755_08370.
Gangliotriaosylceramide-II3 sulfate => Lactosylceramide sulfate. Gangliotriaosylceramide-II3 sulfate + H2O <=> Lactosylceramide sulfate + N-Acetyl-D-galactosamine (R12963, EC 3.2.1.52). Catalysed by hexosaminidase: AL755_20995, AL755_21000, AL755_15120, AL755_05045, AL755_07895.
GM4 => Galactosylceramide. Galactosylceramide + N-Acetylneuraminate <=> GM4 + H2O (R04018, EC 3.2.1.18). Catalysed by sialidase-1: AL755_20445, AL755_01530.
Globoside => alpha-D-Galactosyl-(1->4)-beta-D-galactosyl-(1->4)-beta-D-glucosyl-(1<->1)-ceramide. alpha-D-Galactosyl-(1->4)-beta-D-galactosyl-(1->4)-beta-D-glucosyl-(1<->1)-ceramide + N-Acetyl-D-galactosamine <=> Globoside + H2O (R04184, EC 3.2.1.52). Catalysed by hexosaminidase: AL755_20995, AL755_21000, AL755_15120, AL755_05045, AL755_07895.
alpha-D-Galactosyl-(1->4)-beta-D-galactosyl-(1->4)-beta-D-glucosyl-(1<->1)-ceramide => Lactosylceramide. alpha-D-Galactosyl-(1->4)-beta-D-galactosyl-(1->4)-beta-D-glucosyl-(1<->1)-ceramide + H2O <=> D-Galactose + Lactosylceramide (R03618, EC 3.2.1.22). Catalysed by alpha-galactosidase: AL755_09715, AL755_18495.
N-Acetyl-D-galactosaminyl-(N-acetylneuraminyl)-D-galactosyl-D-glucosylceramide => GM3. N-Acetyl-D-galactosaminyl-(N-acetylneuraminyl)-D-galactosyl-D-glucosylceramide + H2O <=> GM3 + N-Acetyl-D-galactosamine (R04586, EC 3.2.1.52). Catalysed by hexosaminidase: AL755_20995, AL755_21000, AL755_15120, AL755_05045, AL755_07895.
GM3 => Lactosylceramide. Lactosylceramide + N-Acetylneuraminate <=> GM3 + H2O (R03491, EC 3.2.1.18). Catalysed by sialidase-1: AL755_20445, AL755_01530.
GA2 => Lactosylceramide. GA2 + H2O <=> Lactosylceramide + N-Acetyl-D-galactosamine (R03492, EC 3.2.1.52). Catalysed by hexosaminidase: AL755_20995, AL755_21000, AL755_15120, AL755_05045, AL755_07895.
